Valine, leucine and isoleucine biosynthesis - Escherichia coli LF82
KEGG pathway elf00290
Organism: Escherichia coli LF82 (Prokaryotes > Bacteria > Enterobacteria > Escherichia)
Projected from a reference pathway through KEGG orthologs, so not all of it need apply to this organism.
Class: Metabolism > Amino acid metabolism

Valine/isoleucine biosynthesis, pyruvate => valine / 2-oxobutanoate => isoleucine (module M00019, complete in this genome):
1. Pyruvate => (S)-2-Acetolactate. (S)-2-Acetolactate + CO2 <=> 2 Pyruvate (R00226, EC 2.2.1.6). Catalysed by acetolactate synthase I/II/III large subunit: ilvI (LF82_1108), ilvB (LF82_1102), ilvG (LF82_1106); acetolactate synthase I/III small subunit: ilvH (LF82_1107), ilvN (LF82_1110); acetolactate synthase II small subunit: ilvM (LF82_1109).
2. (S)-2-Acetolactate <=> 3-Hydroxy-3-methyl-2-oxobutanoic acid (R05071, EC 1.1.1.86). Catalysed by ketol-acid reductoisomerase: ilvC (LF82_1103).
3. 3-Hydroxy-3-methyl-2-oxobutanoic acid <=> (R)-2,3-Dihydroxy-3-methylbutanoate. (R)-2,3-Dihydroxy-3-methylbutanoate + NADP+ <=> 3-Hydroxy-3-methyl-2-oxobutanoic acid + NADPH + H+ (R04440, EC 1.1.1.86). Catalysed by ketol-acid reductoisomerase: ilvC.
- Alternative to steps 2-3: (S)-2-Acetolactate => (R)-2,3-Dihydroxy-3-methylbutanoate. (R)-2,3-Dihydroxy-3-methylbutanoate + NADP+ <=> (S)-2-Acetolactate + NADPH + H+ (R04439, EC 1.1.1.86). Catalysed by ketol-acid reductoisomerase: ilvC.
4. (R)-2,3-Dihydroxy-3-methylbutanoate => 3-Methyl-2-oxobutanoic acid. (R)-2,3-Dihydroxy-3-methylbutanoate <=> 3-Methyl-2-oxobutanoic acid + H2O (R04441, EC 4.2.1.9). Catalysed by dihydroxy-acid dehydratase: ilvD (LF82_1104).
5. 3-Methyl-2-oxobutanoic acid => L-Valine. L-Valine + 2-Oxoglutarate <=> 3-Methyl-2-oxobutanoic acid + L-Glutamate (R01214, EC 2.6.1.42). Catalysed by branched-chain amino acid aminotransferase: ilvE (LF82_1105).
6. New starting compound: 2-Oxobutanoate => (S)-2-Aceto-2-hydroxybutanoate. Pyruvate + 2-Oxobutanoate <=> (S)-2-Aceto-2-hydroxybutanoate + CO2 (R08648, EC 2.2.1.6). Catalysed by acetolactate synthase I/II/III large subunit: ilvI, ilvB, ilvG; acetolactate synthase I/III small subunit: ilvH, ilvN; acetolactate synthase II small subunit: ilvM.
7. (S)-2-Aceto-2-hydroxybutanoate <=> (R)-3-Hydroxy-3-methyl-2-oxopentanoate (R05069, EC 1.1.1.86). Catalysed by ketol-acid reductoisomerase: ilvC.
8. (R)-3-Hydroxy-3-methyl-2-oxopentanoate <=> (R)-2,3-Dihydroxy-3-methylpentanoate. (R)-2,3-Dihydroxy-3-methylpentanoate + NADP+ <=> (R)-3-Hydroxy-3-methyl-2-oxopentanoate + NADPH + H+ (R05068, EC 1.1.1.86). Catalysed by ketol-acid reductoisomerase: ilvC.
9. (R)-2,3-Dihydroxy-3-methylpentanoate => (S)-3-Methyl-2-oxopentanoic acid. (R)-2,3-Dihydroxy-3-methylpentanoate <=> (S)-3-Methyl-2-oxopentanoic acid + H2O (R05070, EC 4.2.1.9). Catalysed by dihydroxy-acid dehydratase: ilvD.
10. (S)-3-Methyl-2-oxopentanoic acid => L-Isoleucine. L-Isoleucine + 2-Oxoglutarate <=> (S)-3-Methyl-2-oxopentanoic acid + L-Glutamate (R02199, EC 2.6.1.42). Catalysed by branched-chain amino acid aminotransferase: ilvE.

Leucine biosynthesis, 2-oxoisovalerate => 2-oxoisocaproate (module M00432, complete in this genome):
1. 3-Methyl-2-oxobutanoic acid + Acetyl-CoA => alpha-Isopropylmalate. alpha-Isopropylmalate + CoA <=> Acetyl-CoA + 3-Methyl-2-oxobutanoic acid + H2O (R01213, EC 2.3.3.13). Catalysed by 2-isopropylmalate synthase: leuA (LF82_1178).
2. alpha-Isopropylmalate <=> (2R,3S)-3-Isopropylmalate. alpha-Isopropylmalate <=> 2-Isopropylmaleate + H2O (R03968, EC 4.2.1.33). Catalysed by 3-isopropylmalate/(R)-2-methylmalate dehydratase large subunit: leuC (LF82_1180); 3-isopropylmalate/(R)-2-methylmalate dehydratase small subunit: leuD (LF82_1181). Then: (2R,3S)-3-Isopropylmalate <=> 2-Isopropylmaleate + H2O (R04001, EC 4.2.1.33). Catalysed by 3-isopropylmalate/(R)-2-methylmalate dehydratase large subunit: leuC; 3-isopropylmalate/(R)-2-methylmalate dehydratase small subunit: leuD.
3. (2R,3S)-3-Isopropylmalate => 4-Methyl-2-oxopentanoate. (2R,3S)-3-Isopropylmalate + NAD+ <=> (2S)-2-Isopropyl-3-oxosuccinate + NADH + H+ (R04426, EC 1.1.1.85). Catalysed by 3-isopropylmalate dehydrogenase: leuB (LF82_1179). Then: 4-Methyl-2-oxopentanoate + CO2 <=> (2S)-2-Isopropyl-3-oxosuccinate (R01652). Non-enzymatic.

Isoleucine biosynthesis, pyruvate => 2-oxobutanoate (module M00535, partly present):
1. Pyruvate => (R)-2-Methylmalate. Reaction R07399. No gene is listed for this step.
2. (R)-2-Methylmalate => 2-Methylmaleate. (R)-2-Methylmalate <=> 2-Methylmaleate + H2O (R03896, EC 4.2.1.35). Catalysed by 3-isopropylmalate/(R)-2-methylmalate dehydratase large subunit: leuC; 3-isopropylmalate/(R)-2-methylmalate dehydratase small subunit: leuD.
3. 2-Methylmaleate => D-erythro-3-Methylmalate. 2-Methylmaleate + H2O <=> D-erythro-3-Methylmalate (R03898, EC 4.2.1.35). Catalysed by 3-isopropylmalate/(R)-2-methylmalate dehydratase large subunit: leuC; 3-isopropylmalate/(R)-2-methylmalate dehydratase small subunit: leuD.
4. D-erythro-3-Methylmalate => 2-Oxobutanoate. 2-Oxobutanoate + CO2 + NADH + H+ <=> D-erythro-3-Methylmalate + NAD+ (R00994, EC 1.1.1.85). Catalysed by 3-isopropylmalate dehydrogenase: leuB.

Further reactions:
- L-Threonine => 2-Oxobutanoate. L-Threonine <=> 2-Oxobutanoate + Ammonia (R00996, EC 4.3.1.19). Catalysed by threonine dehydratase: tdcB (LF82_2231), ilvA (LF82_1101).
- 3-Methyl-2-oxobutanoic acid <=> L-Valine. L-Valine + Pyruvate <=> 3-Methyl-2-oxobutanoic acid + L-Alanine (R01215, EC 2.6.1.66). Catalysed by valine--pyruvate aminotransferase: avtA (LF82_0200); alanine-synthesizing transaminase: yfbQ (LF82_3052).
- L-Leucine <=> 4-Methyl-2-oxopentanoate. L-Leucine + 2-Oxoglutarate <=> 4-Methyl-2-oxopentanoate + L-Glutamate (R01090, EC 2.6.1.42). Catalysed by branched-chain amino acid aminotransferase: ilvE.

Modules complete in this genome:
- Valine/isoleucine biosynthesis, pyruvate => valine / 2-oxobutanoate => isoleucine (M00019)
- Isoleucine biosynthesis, threonine => 2-oxobutanoate => isoleucine (M00570)
- Leucine biosynthesis, 2-oxoisovalerate => 2-oxoisocaproate (M00432)
